YH_bin_32_pep (JianfengLiu1/Biohydrogen_GEMs_iMeta): Transport
Organism: an organism or community that the file does not name
76 reactions and 67 genes.
The model file names no subsystems; reactions are grouped by the subsystem or pathway that their identifiers have in BiGG, VMH, KEGG or MetaCyc, so a group may be only a fragment of its pathway.

1. Dipeptide transport via ABC system ala-gln
   Ala-Gln [extracellular space] + ATP [cytosol] + H2O [cytosol] => ADP [cytosol] + Ala-Gln [cytosol] + H+ [cytosol] + Phosphate [cytosol]

2. Dipeptide transport via ABC system ala-gly
   L-alanylglycine [extracellular space] + ATP [cytosol] + H2O [cytosol] => ADP [cytosol] + L-alanylglycine [cytosol] + H+ [cytosol] + Phosphate [cytosol]

3. Dipeptide transport via ABC system ala-his
   Ala-His [extracellular space] + ATP [cytosol] + H2O [cytosol] => ADP [cytosol] + Ala-His [cytosol] + H+ [cytosol] + Phosphate [cytosol]

4. Dipeptide transport via ABC system ala-leu
   Ala-Leu [extracellular space] + ATP [cytosol] + H2O [cytosol] => ADP [cytosol] + Ala-Leu [cytosol] + H+ [cytosol] + Phosphate [cytosol]

5. Dipeptide transport via ABC system ala-thr
   Ala-L-Thr-L [extracellular space] + ATP [cytosol] + H2O [cytosol] => ADP [cytosol] + Ala-L-Thr-L [cytosol] + H+ [cytosol] + Phosphate [cytosol]

6. L-alanine transport via ABC system
   L-Alanine [extracellular space] + ATP [cytosol] + H2O [cytosol] => ADP [cytosol] + L-Alanine [cytosol] + H+ [cytosol] + Phosphate [cytosol]
   Genes: YH_bin_32_GM001869 or YH_bin_32_GM001870 or YH_bin_32_GM001872 or (YH_bin_32_GM001127 and YH_bin_32_GM001128 and YH_bin_32_GM001129 and YH_bin_32_GM001131 and YH_bin_32_GM002177)
   MetaNetX MNXR95703

7. L-aspartate transport via ABC system, EC 3.6.3.21
   L-Aspartate [extracellular space] + ATP [cytosol] + H2O [cytosol] => ADP [cytosol] + L-Aspartate [cytosol] + H+ [cytosol] + Phosphate [cytosol]
   Genes: YH_bin_32_GM001869 or YH_bin_32_GM001870 or YH_bin_32_GM001872 or (YH_bin_32_GM001866 and YH_bin_32_GM001870)
   Rhea 29039, 29040; MetaNetX MNXR96103

8. Beta Alanine transport in via proton symport
   Beta-Alanine [extracellular space] + H+ [extracellular space] => Beta-Alanine [cytosol] + H+ [cytosol]
   Genes: YH_bin_32_GM001203
   Rhea 29459, 29460; MetaNetX MNXR96212

9. Calcium efflux  via ABC system, EC 3.6.3.8
   ATP [cytosol] + Calcium [cytosol] + H2O [cytosol] => ADP [cytosol] + Calcium [extracellular space] + H+ [cytosol] + Phosphate [cytosol]
   Genes: YH_bin_32_GM001744
   Rhea 18105, 18106; MetaNetX MNXR96435

10. L-cysteine transport via ABC system, EC 3.6.3.21
   ATP [cytosol] + L-Cysteine [extracellular space] + H2O [cytosol] => ADP [cytosol] + L-Cysteine [cytosol] + H+ [cytosol] + Phosphate [cytosol]
   Genes: YH_bin_32_GM000467 or YH_bin_32_GM001869 or YH_bin_32_GM001870 or YH_bin_32_GM001872
   Rhea 29783, 29784; MetaNetX MNXR97025

11. Dipeptide transport via ABC system  ala asp
   Ala L asp L [extracellular space] + ATP [cytosol] + H2O [cytosol] => ADP [cytosol] + Ala L asp L [cytosol] + H+ [cytosol] + Phosphate [cytosol]
   Genes: YH_bin_32_GM001172
   Rhea 37263, 37264; MetaNetX MNXR97467

12. Dipeptide transport via ABC system  gly glu
   ATP [cytosol] + Gly glu L [extracellular space] + H2O [cytosol] => ADP [cytosol] + Gly glu L [cytosol] + H+ [cytosol] + Phosphate [cytosol]
   Genes: YH_bin_32_GM001172
   MetaNetX MNXR97468

13. Dipeptide transport via ABC system  met ala
   ATP [cytosol] + H2O [cytosol] + Met L ala L C8H16N2O3S [extracellular space] => ADP [cytosol] + H+ [cytosol] + Met L ala L C8H16N2O3S [cytosol] + Phosphate [cytosol]
   Genes: YH_bin_32_GM001172
   MetaNetX MNXR97470

14. Dipeptide transport via ABC system  gly asp
   ATP [cytosol] + Gly asp L [extracellular space] + H2O [cytosol] => ADP [cytosol] + Gly asp L [cytosol] + H+ [cytosol] + Phosphate [cytosol]
   Genes: YH_bin_32_GM001172
   MetaNetX MNXR142734

15. Dipeptide transport via ABC system  gly pro L
   ATP [cytosol] + Gly pro L C7H12N2O3 [extracellular space] + H2O [cytosol] => ADP [cytosol] + Gly pro L C7H12N2O3 [cytosol] + H+ [cytosol] + Phosphate [cytosol]
   Genes: YH_bin_32_GM001172
   MetaNetX MNXR97472

16. Dipeptide transport via ABC system  cgly
   ATP [cytosol] + Cys Gly [extracellular space] + H2O [cytosol] => ADP [cytosol] + Cys Gly [cytosol] + H+ [cytosol] + Phosphate [cytosol]
   Genes: YH_bin_32_GM001172
   MetaNetX MNXR96656

17. Dipeptide transport via ABC system  ala glu
   Ala L glu L [extracellular space] + ATP [cytosol] + H2O [cytosol] => ADP [cytosol] + Ala L glu L [cytosol] + H+ [cytosol] + Phosphate [cytosol]
   Genes: YH_bin_32_GM001172
   MetaNetX MNXR97474

18. Dipeptide transport via ABC system  gly asn
   ATP [cytosol] + Gly asn L [extracellular space] + H2O [cytosol] => ADP [cytosol] + Gly asn L [cytosol] + H+ [cytosol] + Phosphate [cytosol]
   Genes: YH_bin_32_GM001172
   MetaNetX MNXR97479

19. Iron (II) transport via ABC system
   ATP [cytosol] + Fe2+ [extracellular space] + H2O [cytosol] => ADP [cytosol] + Fe2+ [cytosol] + H+ [cytosol] + Phosphate [cytosol]
   Genes: YH_bin_32_GM001343 or YH_bin_32_GM001525
   MetaNetX MNXR99504

20. Iron (III) transport via ABC system, EC 3.6.3.30
   ATP [cytosol] + Iron (Fe3+) [extracellular space] + H2O [cytosol] => ADP [cytosol] + Iron (Fe3+) [cytosol] + H+ [cytosol] + Phosphate [cytosol]
   Genes: YH_bin_32_GM000312 or YH_bin_32_GM000313 or YH_bin_32_GM000314 or YH_bin_32_GM000670 or YH_bin_32_GM001161 or YH_bin_32_GM001347 or (YH_bin_32_GM000312 and YH_bin_32_GM000313) or (YH_bin_32_GM000312 and YH_bin_32_GM000314) or (YH_bin_32_GM000312 and YH_bin_32_GM000670) or (YH_bin_32_GM000312 and YH_bin_32_GM001347) or (YH_bin_32_GM000313 and YH_bin_32_GM000314) or (YH_bin_32_GM000314 and YH_bin_32_GM000670) or (YH_bin_32_GM000314 and YH_bin_32_GM001347) or (YH_bin_32_GM000312 and YH_bin_32_GM000313 and YH_bin_32_GM000314) or (YH_bin_32_GM000312 and YH_bin_32_GM000314 and YH_bin_32_GM000670) or (YH_bin_32_GM000312 and YH_bin_32_GM000314 and YH_bin_32_GM001347)
   Rhea 12332, 12333; MetaNetX MNXR99525

21. Iron  III  dicitrate transport via ABC system
   ATP [cytosol] + 2 Citrate [extracellular space] + Iron (Fe3+) [extracellular space] + H2O [cytosol] => ADP [cytosol] + 2 Citrate [cytosol] + Iron (Fe3+) [cytosol] + H+ [cytosol] + Phosphate [cytosol]
   Genes: YH_bin_32_GM000011
   MetaNetX MNXR99538

22. L-glutamine transport via ABC system, EC 3.6.3.21
   ATP [cytosol] + L-Glutamine [extracellular space] + H2O [cytosol] => ADP [cytosol] + L-Glutamine [cytosol] + H+ [cytosol] + Phosphate [cytosol]
   Genes: YH_bin_32_GM001869 or YH_bin_32_GM001870 or YH_bin_32_GM001872 or YH_bin_32_GM001873 or (YH_bin_32_GM001869 and YH_bin_32_GM001870)
   Rhea 29895, 29896; MetaNetX MNXR100258

23. L-glutamate transport via ABC system, EC 3.6.3.21
   ATP [cytosol] + L-Glutamate [extracellular space] + H2O [cytosol] => ADP [cytosol] + L-Glutamate [cytosol] + H+ [cytosol] + Phosphate [cytosol]
   Genes: YH_bin_32_GM001869 or YH_bin_32_GM001870 or YH_bin_32_GM001872 or (YH_bin_32_GM001866 and YH_bin_32_GM001870)
   Rhea 29035, 29036; MetaNetX MNXR100299

24. Glycine betaine transport via ABC system
   ATP [cytosol] + Glycine betaine [extracellular space] + H2O [cytosol] => ADP [cytosol] + Glycine betaine [cytosol] + H+ [cytosol] + Phosphate [cytosol]
   Genes: YH_bin_32_GM000046 or (YH_bin_32_GM000261 and YH_bin_32_GM000262)
   Rhea 32783, 32784; MetaNetX MNXR100314

25. Gly-Cys ABC transporters
   ATP [cytosol] + Gly-Cys [extracellular space] + H2O [cytosol] => ADP [cytosol] + Gly-Cys [cytosol] + Phosphate [cytosol]

26. Dipeptide transport via ABC system gly-gln
   ATP [cytosol] + Gly-Gln [extracellular space] + H2O [cytosol] => ADP [cytosol] + Gly-Gln [cytosol] + H+ [cytosol] + Phosphate [cytosol]

27. Tripeptide transport
   ATP [cytosol] + Glycine-glycine-glutamine tripeptide [extracellular space] + H2O [cytosol] => ADP [cytosol] + Glycine-glycine-glutamine tripeptide [cytosol] + H+ [cytosol] + Phosphate [cytosol]

28. Gly-Leu ABC transporters
   ATP [cytosol] + Gly-Leu [extracellular space] + H2O [cytosol] => ADP [cytosol] + Gly-Leu [cytosol] + Phosphate [cytosol]

29. Dipeptide transport via ABC system gly-met
   ATP [cytosol] + Gly-Met [extracellular space] + H2O [cytosol] => ADP [cytosol] + Gly-Met [cytosol] + H+ [cytosol] + Phosphate [cytosol]

30. Gly-Phe ABC transporters
   ATP [cytosol] + Gly-Phe [extracellular space] + H2O [cytosol] => ADP [cytosol] + Gly-Phe [cytosol] + Phosphate [cytosol]

31. Gly-Try ABC transporters
   ATP [cytosol] + Gly-Tyr [extracellular space] + H2O [cytosol] => ADP [cytosol] + Gly-Tyr [cytosol] + Phosphate [cytosol]

32. H2s transport (diffusion)
   Hydrogen sulfide [cytosol] <=> Hydrogen sulfide [extracellular space]
   Genes: none (spontaneous)
   MetaNetX MNXR100494

33. Bicarbonate transport via ABC
   ATP [cytosol] + H2O [cytosol] + Bicarbonate [extracellular space] => ADP [cytosol] + H+ [cytosol] + Bicarbonate [cytosol] + Phosphate [cytosol]
   Genes: YH_bin_32_GM000969
   MetaNetX MNXR96227

34. L-histidine transport via ABC system, EC 3.6.3.21
   ATP [cytosol] + H2O [cytosol] + L-Histidine [extracellular space] => ADP [cytosol] + H+ [cytosol] + L-Histidine [cytosol] + Phosphate [cytosol]
   Genes: YH_bin_32_GM001869 or YH_bin_32_GM001870 or YH_bin_32_GM001872 or YH_bin_32_GM001873
   Rhea 29891, 29892; MetaNetX MNXR100644

35. L-isoleucine transport via ABC system
   ATP [cytosol] + H2O [cytosol] + L-Isoleucine [extracellular space] => ADP [cytosol] + H+ [cytosol] + L-Isoleucine [cytosol] + Phosphate [cytosol]
   Genes: YH_bin_32_GM001869 or YH_bin_32_GM001870 or YH_bin_32_GM001872 or (YH_bin_32_GM001127 and YH_bin_32_GM001128 and YH_bin_32_GM001129 and YH_bin_32_GM001131 and YH_bin_32_GM002177)
   Rhea 29819, 29820; MetaNetX MNXR100821

36. L isoleucine reversible transport via proton symport
   H+ [extracellular space] + L-Isoleucine [extracellular space] => H+ [cytosol] + L-Isoleucine [cytosol]
   Genes: YH_bin_32_GM001228 and YH_bin_32_GM001229
   MetaNetX MNXR100822

37. L-leucine transport via ABC system
   ATP [cytosol] + H2O [cytosol] + L-Leucine [extracellular space] => ADP [cytosol] + H+ [cytosol] + L-Leucine [cytosol] + Phosphate [cytosol]
   Genes: YH_bin_32_GM001869 or YH_bin_32_GM001870 or YH_bin_32_GM001872 or (YH_bin_32_GM001127 and YH_bin_32_GM001128 and YH_bin_32_GM001129 and YH_bin_32_GM001131 and YH_bin_32_GM002177)
   Rhea 29807, 29808; MetaNetX MNXR101054

38. L leucine reversible transport via proton symport
   H+ [extracellular space] + L-Leucine [extracellular space] => H+ [cytosol] + L-Leucine [cytosol]
   Genes: YH_bin_32_GM001228 and YH_bin_32_GM001229
   MetaNetX MNXR101055

39. Lipoate transport via proton symport
   H+ [extracellular space] + Lipoate [extracellular space] => H+ [cytosol] + Lipoate [cytosol]
   Genes: YH_bin_32_GM002082

40. Tripeptide transport
   ATP [cytosol] + H2O [cytosol] + Lysine-glutamine-glycine tripeptide [extracellular space] => ADP [cytosol] + H+ [cytosol] + Lysine-glutamine-glycine tripeptide [cytosol] + Phosphate [cytosol]

41. D-methionine transport via ABC system
   ATP [cytosol] + H2O [cytosol] + D-Methionine [extracellular space] => ADP [cytosol] + H+ [cytosol] + D-Methionine [cytosol] + Phosphate [cytosol]
   Genes: YH_bin_32_GM000190 or YH_bin_32_GM002074 or (YH_bin_32_GM000190 and YH_bin_32_GM002072) or (YH_bin_32_GM000190 and YH_bin_32_GM002073)
   Rhea 29767, 29768; MetaNetX MNXR101472

42. L methionine S oxide transport via ABC system
   ATP [cytosol] + H2O [cytosol] + L Methionine S oxide [extracellular space] => ADP [cytosol] + H+ [cytosol] + L Methionine S oxide [cytosol] + Phosphate [cytosol]
   Genes: YH_bin_32_GM002074
   MetaNetX MNXR101482

43. L-methionine transport via ABC system
   ATP [cytosol] + H2O [cytosol] + L-Methionine [extracellular space] => ADP [cytosol] + H+ [cytosol] + L-Methionine [cytosol] + Phosphate [cytosol]
   Genes: YH_bin_32_GM000190 or YH_bin_32_GM001869 or YH_bin_32_GM001870 or YH_bin_32_GM001872 or YH_bin_32_GM002073 or YH_bin_32_GM002074 or (YH_bin_32_GM000190 and YH_bin_32_GM002073)
   Rhea 29779, 29780; MetaNetX MNXR101489

44. Magnesium transport in/out via permease (no H+)
   Magnesium [cytosol] <=> Magnesium [extracellular space]
   Genes: YH_bin_32_GM001409 or YH_bin_32_GM001434 or YH_bin_32_GM002162
   Rhea 29827, 29828; MetaNetX MNXR101507

45. Manganese transport via ABC system, EC 3.6.3.35
   ATP [cytosol] + H2O [cytosol] + Manganese [extracellular space] => ADP [cytosol] + H+ [cytosol] + Manganese [cytosol] + Phosphate [cytosol]
   Genes: YH_bin_32_GM000907 or (YH_bin_32_GM001740 and YH_bin_32_GM001741 and YH_bin_32_GM001742)
   Rhea 17365, 17366; MetaNetX MNXR101680

46. Methanesulfonate transport via ABC system
   ATP [cytosol] + H2O [cytosol] + Methanesulfonate [extracellular space] => ADP [cytosol] + H+ [cytosol] + Methanesulfonate [cytosol] + Phosphate [cytosol]
   Genes: YH_bin_32_GM001568 and YH_bin_32_GM002099
   MetaNetX MNXR101741

47. Tripeptide Opp3 transport
   ATP [cytosol] + H2O [cytosol] + Proline-histidine-glutamine tripeptide [extracellular space] => ADP [cytosol] + H+ [cytosol] + Phosphate [cytosol] + Proline-histidine-glutamine tripeptide [cytosol]
   Genes: YH_bin_32_GM001173

48. L-proline transport via ABC system
   ATP [cytosol] + H2O [cytosol] + L-Proline [extracellular space] => ADP [cytosol] + H+ [cytosol] + Phosphate [cytosol] + L-Proline [cytosol]
   Genes: YH_bin_32_GM001869 or YH_bin_32_GM001870 or YH_bin_32_GM001872 or (YH_bin_32_GM000261 and YH_bin_32_GM000262)
   Rhea 29815, 29816; MetaNetX MNXR103210

49. Putrescine transport via ABC system, EC 3.6.3.31
   ATP [cytosol] + H2O [cytosol] + Putrescine [extracellular space] => ADP [cytosol] + H+ [cytosol] + Phosphate [cytosol] + Putrescine [cytosol]
   Genes: YH_bin_32_GM001879 or (YH_bin_32_GM000001 and YH_bin_32_GM001258)
   Rhea 29995, 29996; MetaNetX MNXR103338

50. Tripeptide transport
   ATP [cytosol] + H2O [cytosol] + Serine-glutamine-glycine tripeptide [extracellular space] => ADP [cytosol] + H+ [cytosol] + Phosphate [cytosol] + Serine-glutamine-glycine tripeptide [cytosol]
   Genes: YH_bin_32_GM001173

51. Siderophore Mediated Iron Acquisition: Staphyloferrin B transport via ABC
   ATP [cytosol] + H2O [cytosol] + Iron bound extracellular staphyloferrin A [extracellular space] => ADP [cytosol] + Fe2+ [cytosol] + H+ [cytosol] + Phosphate [cytosol] + Staphyloferrin A [cytosol]
   Genes: YH_bin_32_GM001525

52. Siderophore Mediated Iron Acquisition: Staphyloferrin A export
   ATP [cytosol] + H2O [cytosol] + Staphyloferrin A [cytosol] => ADP [cytosol] + H+ [cytosol] + Phosphate [cytosol] + Staphyloferrin A [extracellular space]
   Genes: YH_bin_32_GM001525

53. STFRNAt
   Staphyloferrin A [cytosol] => Staphyloferrin A [extracellular space]
   Genes: YH_bin_32_GM001571

54. Spermidine transport via ABC system, EC 3.6.3.31
   ATP [cytosol] + H2O [cytosol] + Spermidine [extracellular space] => ADP [cytosol] + H+ [cytosol] + Phosphate [cytosol] + Spermidine [cytosol]
   Genes: YH_bin_32_GM001879
   Rhea 29999, 30000; MetaNetX MNXR104494

55. Sulfate transport via ABC system, EC 3.6.3.25
   ATP [cytosol] + H2O [cytosol] + Sulfate [extracellular space] => ADP [cytosol] + H+ [cytosol] + Phosphate [cytosol] + Sulfate [cytosol]
   Genes: YH_bin_32_GM000969 or YH_bin_32_GM001161 or YH_bin_32_GM002018 or (YH_bin_32_GM001160 and YH_bin_32_GM001161) or (YH_bin_32_GM001160 and YH_bin_32_GM002018) or (YH_bin_32_GM001161 and YH_bin_32_GM002016) or (YH_bin_32_GM001161 and YH_bin_32_GM002017) or (YH_bin_32_GM002016 and YH_bin_32_GM002018) or (YH_bin_32_GM002017 and YH_bin_32_GM002018) or (YH_bin_32_GM001160 and YH_bin_32_GM001161 and YH_bin_32_GM002016) or (YH_bin_32_GM001160 and YH_bin_32_GM002016 and YH_bin_32_GM002018) or (YH_bin_32_GM001161 and YH_bin_32_GM002016 and YH_bin_32_GM002017) or (YH_bin_32_GM002016 and YH_bin_32_GM002017 and YH_bin_32_GM002018)
   Rhea 10192, 10193; MetaNetX MNXR104655

56. Sulfur diffusion
   Sulfur [extracellular space] <=> Sulfur [cytosol]
   Genes: none (spontaneous)
   MetaNetX MNXR138845

57. Taurine transport via ABC system, EC 3.6.3.36
   ATP [cytosol] + H2O [cytosol] + Taurine [extracellular space] => ADP [cytosol] + H+ [cytosol] + Phosphate [cytosol] + Taurine [cytosol]
   Genes: YH_bin_32_GM002100 or (YH_bin_32_GM001568 and YH_bin_32_GM002099) or (YH_bin_32_GM000401 and YH_bin_32_GM000402 and YH_bin_32_GM000403)
   Rhea 14613, 14614; MetaNetX MNXR104732

58. Thiamine transport via ABC system
   ATP [cytosol] + H2O [cytosol] + Thiamin [extracellular space] => ADP [cytosol] + H+ [cytosol] + Phosphate [cytosol] + Thiamin [cytosol]
   Genes: YH_bin_32_GM001005
   MetaNetX MNXR138862

59. Thiosulfate transport via ABC system, EC 3.6.3.25
   ATP [cytosol] + H2O [cytosol] + Thiosulfate [extracellular space] => ADP [cytosol] + H+ [cytosol] + Phosphate [cytosol] + Thiosulfate [cytosol]
   Genes: YH_bin_32_GM001161 or YH_bin_32_GM002018 or (YH_bin_32_GM001160 and YH_bin_32_GM001161) or (YH_bin_32_GM001160 and YH_bin_32_GM002018) or (YH_bin_32_GM001161 and YH_bin_32_GM002016) or (YH_bin_32_GM001161 and YH_bin_32_GM002017) or (YH_bin_32_GM002016 and YH_bin_32_GM002018) or (YH_bin_32_GM002017 and YH_bin_32_GM002018) or (YH_bin_32_GM001160 and YH_bin_32_GM001161 and YH_bin_32_GM002016) or (YH_bin_32_GM001160 and YH_bin_32_GM002016 and YH_bin_32_GM002018) or (YH_bin_32_GM001161 and YH_bin_32_GM002016 and YH_bin_32_GM002017) or (YH_bin_32_GM002016 and YH_bin_32_GM002017 and YH_bin_32_GM002018)
   Rhea 29871, 29872; MetaNetX MNXR104964

60. L-valine transport via ABC system
   ATP [cytosol] + H2O [cytosol] + L-Valine [extracellular space] => ADP [cytosol] + H+ [cytosol] + Phosphate [cytosol] + L-Valine [cytosol]
   Genes: YH_bin_32_GM001869 or YH_bin_32_GM001870 or YH_bin_32_GM001872 or (YH_bin_32_GM001127 and YH_bin_32_GM001128 and YH_bin_32_GM001129 and YH_bin_32_GM001131 and YH_bin_32_GM002177)
   Rhea 29803, 29804; MetaNetX MNXR105187

61. L valine reversible transport via proton symport
   H+ [extracellular space] + L-Valine [extracellular space] => H+ [cytosol] + L-Valine [cytosol]
   Genes: YH_bin_32_GM001228 and YH_bin_32_GM001229
   MetaNetX MNXR105188

62. Zinc transport via ABC system, EC 3.6.3.5
   ATP [cytosol] + H2O [cytosol] + Zinc [extracellular space] => ADP [cytosol] + H+ [cytosol] + Phosphate [cytosol] + Zinc [cytosol]
   Genes: YH_bin_32_GM001740 and YH_bin_32_GM001741 and YH_bin_32_GM001742
   Rhea 29795, 29796; MetaNetX MNXR105281

63. Acetoin transport via ABC system
   R Acetoin [extracellular space] + ATP [cytosol] + H2O [cytosol] => R Acetoin [cytosol] + ADP [cytosol] + H+ [cytosol] + Phosphate [cytosol]
   Genes: YH_bin_32_GM000323 or (YH_bin_32_GM002194 and YH_bin_32_GM002460)
   MetaNetX MNXR95424

64. Acetoin efflux  via ABC system
   R Acetoin [cytosol] + ATP [cytosol] + H2O [cytosol] => R Acetoin [extracellular space] + ADP [cytosol] + H+ [cytosol] + Phosphate [cytosol]
   Genes: YH_bin_32_GM002194 and YH_bin_32_GM002460
   MetaNetX MNXR95425

65. Cobalt (Co+2) transport via diffusion (extracellular to cytoplasm)
   Co2+ [cytosol] <=> Co2+ [extracellular space]
   Genes: YH_bin_32_GM001434 or YH_bin_32_GM002162
   Rhea 28578, 28579; MetaNetX MNXR96821

66. Cobalt transport via ABC system
   ATP [cytosol] + Co2+ [extracellular space] + H2O [cytosol] => ADP [cytosol] + Co2+ [cytosol] + H+ [cytosol] + Phosphate [cytosol]
   Genes: YH_bin_32_GM001005 or (YH_bin_32_GM001330 and YH_bin_32_GM001331)
   Rhea 32779, 32780; MetaNetX MNXR96862

67. Copper transport via ABC system, EC 3.6.3.4
   ATP [cytosol] + Copper [extracellular space] + H2O [cytosol] => ADP [cytosol] + Copper [cytosol] + H+ [cytosol] + Phosphate [cytosol]
   Genes: YH_bin_32_GM002044
   Rhea 10376, 10377; MetaNetX MNXR96952

68. Copper export via ATPase, EC 3.6.3.4
   ATP [cytosol] + Copper [cytosol] + H2O [cytosol] => ADP [cytosol] + Copper [extracellular space] + H+ [cytosol] + Phosphate [cytosol]
   Genes: YH_bin_32_GM002044
   Rhea 10376, 10377; MetaNetX MNXR96950

69. Molybdate transport via ABC system, EC 3.6.3.29
   ATP [cytosol] + H2O [cytosol] + Molybdate [extracellular space] => ADP [cytosol] + H+ [cytosol] + Molybdate [cytosol] + Phosphate [cytosol]
   Genes: YH_bin_32_GM001161 or YH_bin_32_GM002015 or YH_bin_32_GM002018 or (YH_bin_32_GM001160 and YH_bin_32_GM001161) or (YH_bin_32_GM001160 and YH_bin_32_GM002018) or (YH_bin_32_GM001161 and YH_bin_32_GM002016) or (YH_bin_32_GM001161 and YH_bin_32_GM002017) or (YH_bin_32_GM002016 and YH_bin_32_GM002018) or (YH_bin_32_GM002016 and YH_bin_32_GM002356) or (YH_bin_32_GM002017 and YH_bin_32_GM002018) or (YH_bin_32_GM002017 and YH_bin_32_GM002288) or (YH_bin_32_GM001159 and YH_bin_32_GM001160 and YH_bin_32_GM001161) or (YH_bin_32_GM001160 and YH_bin_32_GM001161 and YH_bin_32_GM002016) or (YH_bin_32_GM001160 and YH_bin_32_GM002016 and YH_bin_32_GM002018) or (YH_bin_32_GM001161 and YH_bin_32_GM002016 and YH_bin_32_GM002017) or (YH_bin_32_GM002016 and YH_bin_32_GM002017 and YH_bin_32_GM002018) or (YH_bin_32_GM002015 and YH_bin_32_GM002016 and YH_bin_32_GM002017 and YH_bin_32_GM002018)
   Rhea 22020, 22021; MetaNetX MNXR101689

70. T06232b, EC 3.6.3.29
   ATP [cytosol] + H2O [cytosol] + Molybdate [cytosol] => ADP [cytosol] + H+ [cytosol] + Molybdate [extracellular space] + Phosphate [cytosol]

71. Nickel transport via ABC system, EC 3.6.3.24
   ATP [cytosol] + H2O [cytosol] + Nickel [extracellular space] => ADP [cytosol] + H+ [cytosol] + Nickel [cytosol] + Phosphate [cytosol]
   Genes: YH_bin_32_GM000190
   Rhea 15557, 15558; MetaNetX MNXR101959

72. Nickel transport in/out via permease(noH+)
   Nickel [cytosol] <=> Nickel [extracellular space]
   Genes: YH_bin_32_GM001434
   Rhea 29831, 29832; MetaNetX MNXR101958

Boundary reactions, extracellular space, both ways: L Arabinitol; Chloride; Potassium.

Boundary reactions, cytosol, both ways: Arsenite.

Genes: YH_bin_32_GM000323, YH_bin_32_GM002194, YH_bin_32_GM002460, YH_bin_32_GM001869, YH_bin_32_GM001870, YH_bin_32_GM001872, YH_bin_32_GM001127, YH_bin_32_GM001128, YH_bin_32_GM001129, YH_bin_32_GM001131, YH_bin_32_GM002177, YH_bin_32_GM001866, YH_bin_32_GM001203, YH_bin_32_GM001744, YH_bin_32_GM001434, YH_bin_32_GM002162, YH_bin_32_GM001005, YH_bin_32_GM001330, YH_bin_32_GM001331, YH_bin_32_GM000467, YH_bin_32_GM002044, YH_bin_32_GM001172, YH_bin_32_GM001343, YH_bin_32_GM001525, YH_bin_32_GM000312, YH_bin_32_GM000313, YH_bin_32_GM000314, YH_bin_32_GM000670, YH_bin_32_GM001161, YH_bin_32_GM001347, YH_bin_32_GM000011, YH_bin_32_GM001873, YH_bin_32_GM000046, YH_bin_32_GM000261, YH_bin_32_GM000262, YH_bin_32_GM000969, YH_bin_32_GM001228, YH_bin_32_GM001229, YH_bin_32_GM002082, YH_bin_32_GM000190, YH_bin_32_GM002074, YH_bin_32_GM002072, YH_bin_32_GM002073, YH_bin_32_GM001409, YH_bin_32_GM000907, YH_bin_32_GM001740, YH_bin_32_GM001741, YH_bin_32_GM001742, YH_bin_32_GM002015, YH_bin_32_GM002018, YH_bin_32_GM001160, YH_bin_32_GM002016, YH_bin_32_GM002017, YH_bin_32_GM002356, YH_bin_32_GM002288, YH_bin_32_GM001159, YH_bin_32_GM001568, YH_bin_32_GM002099, YH_bin_32_GM001173, YH_bin_32_GM001879, YH_bin_32_GM000001, YH_bin_32_GM001258, YH_bin_32_GM001571, YH_bin_32_GM002100, YH_bin_32_GM000401, YH_bin_32_GM000402, YH_bin_32_GM000403